Cardiolipin Biosynthesis CL(i-15:0/i-21:0/i-22:0/25:0) (PW617543)

Organism: Bos taurus
Category: Metabolic
Propagated by homology from PW510398

Description
Cardiolipin (CL) is an important component of the inner mitochondrial membrane where it constitutes about 20% of the total lipid composition. It is essential for the optimal function of numerous enzymes that are involved in mitochondrial energy metabolism (Wikipedia). Cardiolipin biosynthesis occurs mainly in the mitochondria, but there also exists an alternative synthesis route for CDP-diacylglycerol that takes place in the endoplasmic reticulum. This second route may supplement this pathway. All membrane-localized enzymes are coloured dark green in the image. First, dihydroxyacetone phosphate (or glycerone phosphate) from glycolysis is used by the cytosolic enzyme glycerol-3-phosphate dehydrogenase [NAD(+)] to synthesize sn-glycerol 3-phosphate. Second, the mitochondrial outer membrane enzyme glycerol-3-phosphate acyltransferase esterifies an acyl-group to the sn-1 position of sn-glycerol 3-phosphate to form 1-acyl-sn-glycerol 3-phosphate (lysophosphatidic acid or LPA). Third, the enzyme 1-acyl-sn-glycerol-3-phosphate acyltransferase converts LPA into phosphatidic acid (PA or 1,2-diacyl-sn-glycerol 3-phosphate) by esterifying an acyl-group to the sn-2 position of the glycerol backbone. PA is then transferred to the inner mitochondrial membrane to continue cardiolipin synthesis. Fourth, magnesium-dependent phosphatidate cytidylyltransferase catalyzes the conversion of PA into CDP-diacylglycerol. Fifth, CDP-diacylglycerol--glycerol-3-phosphate 3-phosphatidyltransferase synthesizes phosphatidylglycerophosphate (PGP). Sixth, phosphatidylglycerophosphatase and protein-tyrosine phosphatase dephosphorylates PGP to form phosphatidylglycerol (PG). Last, cardiolipin synthase catalyzes the synthesis of cardiolipin by transferring a phosphatidyl group from a second CDP-diacylglycerol to PG. It requires a divalent metal cation cofactor.

Proteins
Glycerol-3-phosphate dehydrogenase [NAD(+)], cytoplasmic (GPD1, Q5EA88); Glycerol-3-phosphate dehydrogenase [NAD(+)], cytoplasmic (GPD1, Q2HJE6); Phosphatidate cytidylyltransferase 2 (CDS2, A0JNC1); CDP-diacylglycerol--glycerol-3-phosphate 3-phosphatidyltransferase, mitochondrial (PGS1, Q2KJ28); Glycerol-3-phosphate acyltransferase; 1-Acyl-sn-glycerol-3-phosphate acyltransferase epsilon; Phosphatidylglycerophosphatase and protein-tyrosine phosphatase 1; Cardiolipin synthase

Genes in the diagram
GPAM, AGPAT4, PTPMT1, CRLS1

Metabolites
CDP-DG(i-15:0/i-21:0); Coenzyme A; Cytidine monophosphate; Cytidine triphosphate; Dihydroxyacetone phosphate; Glycerol 3-phosphate; Hydrogen Ion; Isoheneicosanoyl-CoA; Isopentadecanoyl-CoA; LysoPA(i-15:0/0:0); NAD; NADH; PG(16:0/16:0); Phosphate; Pyrophosphate; Water

Reactions among these elements
1. Dihydroxyacetone phosphate + NADH => Glycerol 3-phosphate + NAD; catalyst: Glycerol-3-phosphate dehydrogenase [NAD(+)], cytoplasmic (GPD1)
2. Isopentadecanoyl-CoA + Glycerol 3-phosphate => Coenzyme A + LysoPA(i-15:0/0:0); catalyst: Glycerol-3-phosphate acyltransferase